Glycerophospholipid metabolism in Bacillus cereus BAG1X1 2 (part 2 of 2)
Subsystem of AGORA2 Bacillus cereus BAG1X1 2, a genome-scale metabolic model of Bacillus cereus BAG1X1 2, version 2.01. It holds 202 reactions and 89 genes.

- 1-isotetradecanoyl-sn-glycerol 3-phosphate (12-methyl-tridecanoyl, iso-C14) + fa1coa,Iso-C14:0 CoA Isotetradecanoyl-CoA → CoA + H+ + 1,2-diisotetradecanoyl-sn-glycerol 3-phosphate (12-methyl-tridecanoyl, iso-C14) in the cytosol. isotetradecanoyl-1-acylglycerol-3-phosphate O-acyltransferase (EC 2.3.1.51), encoded by ICE_RS06875 or ICE_RS25175 or WP_000616580.1 or WP_000277778.1.
- CTP + H+ + 1,2-diisotetradecanoyl-sn-glycerol 3-phosphate (12-methyl-tridecanoyl, iso-C14) → CDP-1,2-diisotetradecanoylglycerol (12-methyl-tridecanoyl, iso-C14) + Diphosphate in the cytosol. isotetradecanoyl-phosphatidate cytidylyltransferase (EC 2.7.7.41), encoded by ICE_RS15160 or WP_000813592.1.
- CDP-1,2-diisotetradecanoylglycerol (12-methyl-tridecanoyl, iso-C14) + Glycerol 3-phosphate → CMP + H+ + Phosphatidylglycerophosphate (12-methyltridecanoyl, iso-C14) in the cytosol. isotetradecanoyl-CDPdiacylglycerolsn-glycerol-3-phosphate 3-phosphatidyltransferase (EC 2.7.8.5), encoded by WP_001052977.1 or ICE_RS14965.
- H2O + Phosphatidylglycerophosphate (12-methyltridecanoyl, iso-C14) → Phosphatidylglycerol (12-methyltridecanoyl, iso-C14) + phosphate in the cytosol. isotetradecanoyl-Phosphatidylglycerophosphate phosphohydrolase (EC 3.1.3.27), encoded by WP_000665103.1 or (ICE_RS07195 or ICE_RS02700 or ICE_RS19855).
- CDP-1,2-diisotetradecanoylglycerol (12-methyl-tridecanoyl, iso-C14) + L-serine → CMP + H+ + Phosphatidylserine (12-methyl-tridecanoyl, iso-C14) in the cytosol. isotetradecanoyl-CDPdiacylglycerol-serine O-phosphatidyltransferase (EC 2.7.8.8), encoded by WP_000483075.1 or ICE_RS01240 or ICE_RS03320 or WP_000285417.1 or WP_033657499.1 or ICE_RS13565.
- H+ + Phosphatidylserine (12-methyl-tridecanoyl, iso-C14) → CO2 + Phosphatidylethanolamine (12-methyl-tridecanoyl, iso-C14) in the cytosol. isotetradecanoyl-phosphatidylserine decarboxylase (EC 4.1.1.65), encoded by ICE_RS17730 or WP_001255005.1.
- Glycerol 3-phosphate + H+ + fa3coa,Iso-C15:0 CoA Isopentadecanoyl-CoA → 1-isopentadecanoyl-sn-glycerol 3-phosphate (13-methyl-tetradecanoyl, iso-C15) + CoA in the cytosol. isopentadecanoyl-glycerol-3-phosphate O-acyltransferase (EC 2.3.1.15), encoded by (WP_000258974.1 or WP_000610838.1) or (ICE_RS14135 and ICE_RS15315).
- 1-isopentadecanoyl-sn-glycerol 3-phosphate (13-methyl-tetradecanoyl, iso-C15) + fa3coa,Iso-C15:0 CoA Isopentadecanoyl-CoA → CoA + H+ + 1,2-diisopentadecanoyl-sn-glycerol 3-phosphate (13-methyl-tetradecanoyl, iso-C15) in the cytosol. isopentadecanoyl-1-acylglycerol-3-phosphate O-acyltransferase (EC 2.3.1.51), encoded by ICE_RS06875 or ICE_RS25175 or WP_000616580.1 or WP_000277778.1.
- CTP + H+ + 1,2-diisopentadecanoyl-sn-glycerol 3-phosphate (13-methyl-tetradecanoyl, iso-C15) → CDP-1,2-diisopentadecanoylglycerol (13-methyl-tetradecanoyl, iso-C15) + Diphosphate in the cytosol. isopentadecanoyl-phosphatidate cytidylyltransferase (EC 2.7.7.41), encoded by WP_000813592.1 or ICE_RS15160.
- CDP-1,2-diisopentadecanoylglycerol (13-methyl-tetradecanoyl, iso-C15) + Glycerol 3-phosphate → CMP + H+ + Phosphatidylglycerophosphate (13-methyltetradecanoyl, iso-C15) in the cytosol. isopentadecanoyl-CDPdiacylglycerolsn-glycerol-3-phosphate 3-phosphatidyltransferase (EC 2.7.8.5), encoded by ICE_RS14965 or WP_001052977.1.
- H2O + Phosphatidylglycerophosphate (13-methyltetradecanoyl, iso-C15) → Phosphatidylglycerol (13-methyltetradecanoyl, iso-C15) + phosphate in the cytosol. isopentadecanoyl-Phosphatidylglycerophosphate phosphohydrolase (EC 3.1.3.27), encoded by WP_000665103.1 or (ICE_RS19855 or ICE_RS02700 or ICE_RS07195).
- CDP-1,2-diisopentadecanoylglycerol (13-methyl-tetradecanoyl, iso-C15) + L-serine → CMP + H+ + Phosphatidylserine (13-methyl-tetradecanoyl, iso-C15) in the cytosol. isopentadecanoyl-CDPdiacylglycerol-serine O-phosphatidyltransferase (EC 2.7.8.8), encoded by WP_000285417.1 or ICE_RS13565 or WP_033657499.1 or WP_000483075.1 or ICE_RS03320 or ICE_RS01240.
- H+ + Phosphatidylserine (13-methyl-tetradecanoyl, iso-C15) → CO2 + Phosphatidylethanolamine (13-methyl-tetradecanoyl, iso-C15) in the cytosol. isopentadecanoyl-phosphatidylserine decarboxylase (EC 4.1.1.65), encoded by WP_001255005.1 or ICE_RS17730.
- Glycerol 3-phosphate + H+ + fa6coa,Iso-C16:0 CoA Isohexadecanoyl-CoA → 1-isohexadecanoyl-sn-glycerol 3-phosphate (14-methyl-pentadecanoyl, iso-C16) + CoA in the cytosol. isohexadecanoyl-glycerol-3-phosphate O-acyltransferase (EC 2.3.1.15), encoded by (WP_000258974.1 or WP_000610838.1) or (ICE_RS14135 and ICE_RS15315).
- 1-isohexadecanoyl-sn-glycerol 3-phosphate (14-methyl-pentadecanoyl, iso-C16) + fa6coa,Iso-C16:0 CoA Isohexadecanoyl-CoA → CoA + H+ + 1,2-diisohexadecanoyl-sn-glycerol 3-phosphate (14-methyl-pentadecanoyl, iso-C16) in the cytosol. isohexadecanoyl-1-acylglycerol-3-phosphate O-acyltransferase (EC 2.3.1.51), encoded by WP_000277778.1 or WP_000616580.1 or ICE_RS25175 or ICE_RS06875.
- CTP + H+ + 1,2-diisohexadecanoyl-sn-glycerol 3-phosphate (14-methyl-pentadecanoyl, iso-C16) → CDP-1,2-diisohexadecanoylglycerol (14-methyl-pentadecanoyl, iso-C16) + Diphosphate in the cytosol. isohexadecanoyl-phosphatidate cytidylyltransferase (EC 2.7.7.41), encoded by WP_000813592.1 or ICE_RS15160.
- CDP-1,2-diisohexadecanoylglycerol (14-methyl-pentadecanoyl, iso-C16) + Glycerol 3-phosphate → CMP + H+ + Phosphatidylglycerophosphate (14-methylpentadecanoyl, iso-C16) in the cytosol. isohexadecanoyl-CDPdiacylglycerolsn-glycerol-3-phosphate 3-phosphatidyltransferase (EC 2.7.8.5), encoded by WP_001052977.1 or ICE_RS14965.
- H2O + Phosphatidylglycerophosphate (14-methylpentadecanoyl, iso-C16) → Phosphatidylglycerol (14-methylpentadecanoyl, iso-C16) + phosphate in the cytosol. isohexadecanoyl-Phosphatidylglycerophosphate phosphohydrolase (EC 3.1.3.27), encoded by WP_000665103.1 or (ICE_RS02700 or ICE_RS07195 or ICE_RS19855).
- CDP-1,2-diisohexadecanoylglycerol (14-methyl-pentadecanoyl, iso-C16) + L-serine → CMP + H+ + Phosphatidylserine (14-methyl-pentadecanoyl, iso-C16) in the cytosol. isohexadecanoyl-CDPdiacylglycerol-serine O-phosphatidyltransferase (EC 2.7.8.8), encoded by ICE_RS03320 or ICE_RS01240 or WP_000483075.1 or WP_000285417.1 or WP_033657499.1 or ICE_RS13565.
- H+ + Phosphatidylserine (14-methyl-pentadecanoyl, iso-C16) → CO2 + Phosphatidylethanolamine (14-methyl-pentadecanoyl, iso-C16) in the cytosol. isohexadecanoyl-phosphatidylserine decarboxylase (EC 4.1.1.65), encoded by ICE_RS17730 or WP_001255005.1.
- Glycerol 3-phosphate + fa11coa, Iso-C17:0 CoA Isoheptadecanoyl-CoA → 1-isoheptadecanoyl-sn-glycerol 3-phosphate (15-methyl-hexadecanoyl, iso-C17) + CoA in the cytosol. isoheptadecanoyl-glycerol-3-phosphate O-acyltransferase (EC 2.3.1.15), encoded by (WP_000610838.1 or WP_000258974.1) or (ICE_RS15315 and ICE_RS14135).
- 1-isoheptadecanoyl-sn-glycerol 3-phosphate (15-methyl-hexadecanoyl, iso-C17) + fa11coa, Iso-C17:0 CoA Isoheptadecanoyl-CoA → CoA + 1,2-diisoheptadecanoyl-sn-glycerol 3-phosphate (15-methyl-hexadecanoyl, iso-C17) in the cytosol. isoheptadecanoyl-1-acylglycerol-3-phosphate O-acyltransferase (EC 2.3.1.51), encoded by ICE_RS06875 or ICE_RS25175 or WP_000277778.1 or WP_000616580.1.
- CTP + H+ + 1,2-diisoheptadecanoyl-sn-glycerol 3-phosphate (15-methyl-hexadecanoyl, iso-C17) → CDP-1,2-diisoheptadecanoylglycerol (15-methyl-hexadecanoyl, iso-C17) + Diphosphate in the cytosol. isoheptadecanoyl-phosphatidate cytidylyltransferase (EC 2.7.7.41), encoded by WP_000813592.1 or ICE_RS15160.
- CDP-1,2-diisoheptadecanoylglycerol (15-methyl-hexadecanoyl, iso-C17) + Glycerol 3-phosphate → CMP + H+ + Phosphatidylglycerophosphate (15-methyl-hexadecanoyl, iso-C17) in the cytosol. isoheptadecanoyl-CDPdiacylglycerolsn-glycerol-3-phosphate 3-phosphatidyltransferase (EC 2.7.8.5), encoded by WP_001052977.1 or ICE_RS14965.
- H2O + Phosphatidylglycerophosphate (15-methyl-hexadecanoyl, iso-C17) → Phosphatidylglycerol (15-methyl-hexadecanoyl, iso-C17) + phosphate in the cytosol. isoheptadecanoyl-Phosphatidylglycerophosphate phosphohydrolase (EC 3.1.3.27), encoded by WP_000665103.1 or (ICE_RS19855 or ICE_RS07195 or ICE_RS02700).
- CDP-1,2-diisoheptadecanoylglycerol (15-methyl-hexadecanoyl, iso-C17) + L-serine → CMP + H+ + Phosphatidylserine (15-methyl-hexadecanoyl, iso-C17) in the cytosol. isoheptadecanoyl-CDPdiacylglycerol-serine O-phosphatidyltransferase (EC 2.7.8.8), encoded by WP_033657499.1 or WP_000285417.1 or ICE_RS13565 or ICE_RS01240 or ICE_RS03320 or WP_000483075.1.
- H+ + Phosphatidylserine (15-methyl-hexadecanoyl, iso-C17) → CO2 + Phosphatidylethanolamine (15-methyl-hexadecanoyl, iso-C17) in the cytosol. isoheptadecanoyl-phosphatidylserine decarboxylase (EC 4.1.1.65), encoded by WP_001255005.1 or ICE_RS17730.
- H2O + 1,2-diisoheptadecanoyl-sn-glycerol 3-phosphate (15-methyl-hexadecanoyl, iso-C17) → 1,2-Diisoheptadecanoyl-sn-glycerol + phosphate in the cytosol. isoheptadecanoyl-phosphatidic acid phosphatase (EC 3.1.3.4), no gene assigned.
- 1,2-Diisoheptadecanoyl-sn-glycerol + ATP → ADP + H+ + 1,2-diisoheptadecanoyl-sn-glycerol 3-phosphate (15-methyl-hexadecanoyl, iso-C17) in the cytosol. isoheptadecanoyl-Diacylglycerol kinase (EC 2.7.1.107), encoded by WP_000977679.1 or WP_000085797.1 or WP_000715464.1 or ICE_RS17545.
- CTP + Glycerol 3-phosphate + H+ → CDPglycerol + Diphosphate in the cytosol. glycerol-3-phosphate cytidylyltransferase (EC 2.7.7.39), no gene assigned.
- Glycerol 3-phosphate + NAD+ ⇌ Dihydroxyacetone phosphate + H+ + NADH in the cytosol. Glycerol-3-Phosphate Dehydrogenase (NAD) (EC 1.1.1.94), encoded by ICE_RS03745 or ICE_RS03745.
- Dihydroxyacetone phosphate + H2O → glycerone + phosphate in the cytosol. Alkaline Phosphatase (EC 3.1.3.1), encoded by WP_000434876.1 or WP_000454754.1 or ICE_RS11355 or WP_000435017.1 or WP_000347517.1 or ICE_RS17770 or WP_002094112.1 or WP_000880691.1 or WP_000248722.1 or WP_000418941.1 or WP_000714908.1.
- Acyl coenzyme A + Dihydroxyacetone phosphate ⇌ 1-acylglycerone 3-phosphate(2-) + CoA + H+ in the cytosol. Acyl-CoA:glycerone-phosphate O-acyltransferase, encoded by WP_001121532.1 or ICE_RS22970.
- Glycerol 3-phosphate + NADP+ → Dihydroxyacetone phosphate + H+ + NADPH in the cytosol. glycerol-3-phosphate dehydrogenase (NADP) (EC 1.1.1.94), encoded by ICE_RS03745 or ICE_RS03745.
- Glycerol 3-phosphate + Ubiquinone-8 → Dihydroxyacetone phosphate + Ubiquinol-8 in the cytosol. glycerol-3-phosphate dehydrogenase (ubiquinone-8) (EC 1.1.99.5), encoded by WP_000672829.1.
- Glycerol 3-phosphate + Menaquinone 8 → Dihydroxyacetone phosphate + Menaquinol 8 in the cytosol. glycerol-3-phosphate dehydrogenase (menaquinone-8) (EC 1.1.99.5), encoded by ICE_RS01560.
- 2-Demethylmenaquinone 8 + Glycerol 3-phosphate → 2-Demethylmenaquinol 8 + Dihydroxyacetone phosphate in the cytosol. glycerol-3-phosphate dehydrogenase (demethylmenaquinone-8) (EC 1.1.99.5), encoded by ICE_RS01560.
- FAD + Glycerol 3-phosphate → Dihydroxyacetone phosphate + FADH2 in the cytosol. glycerol 3 phosphate dehydrogenase FAD irreversible, encoded by ICE_RS01560 or WP_000672829.1.
- CDP-1,2-ditetradecanoylglycerol + L-serine → CMP + H+ + phosphatidylserine (ditetradecanoyl, n-C14:0) in the cytosol. Phosphatidylserine syntase (n-C14:0) (EC 2.7.8.8), encoded by WP_033657499.1 or WP_000285417.1 or ICE_RS13565 or ICE_RS03320 or ICE_RS01240 or WP_000483075.1.
- H+ + phosphatidylserine (ditetradecanoyl, n-C14:0) → CO2 + phosphatidylethanolamine (ditetradecanoyl, n-C14:0) in the cytosol. Phosphatidylserine decarboxylase (n-C14:0) (EC 4.1.1.65), encoded by ICE_RS17730 or WP_001255005.1.
- 1,2-Dianteisopentadecanoyl-sn-glycerol + UDPglucose ⇌ H+ + Monoglucosyl-1,2 dianteisopentadecanoylglycerol + UDP in the cytosol. anteisopentadecanoyl-UDP-glucosyltransferase (monoglucosyl), encoded by ICE_RS23925.
- Monoglucosyl-1,2 dianteisopentadecanoylglycerol + UDPglucose ⇌ Diglucosyl-1,2 dianteisopentadecanoylglycerol + H+ + UDP in the cytosol. anteisopentadecanoyl-UDP-glucosyltransferase (diglucosyl), encoded by ICE_RS23925.
- Acetyl-CoA + H2O + 2,3,4,5-Tetrahydrodipicolinate ⇌ N Acetyl L 2 amino 6 oxopimelate + CoA in the cytosol. apolipoprotein N acyl transferase (EC 2.3.1.-), encoded by 1053171.3.3305.peg.
- ATP + CoA + Pimelate → AMP + Pimeloyl-CoA + Diphosphate in the cytosol. 6-carboxyhexanoate-CoA ligase (EC 6.2.1.14), no gene assigned.
- CTP + D-Fructose 6-phosphate ⇌ CDP + D-Fructose 1,6-bisphosphate + H+ in the cytosol. CTP:D-fructose-6-phosphate 1-phosphotransferase, encoded by ICE_RS23475 or ICE_RS23470 or WP_000148209.1.
- D-Galactosyldiacylglycerol + 2 H2O ⇌ Galactosylglycerol + 2 R total + 2 H+ in the cytosol. 1,2-Diacyl-3-beta-D-galactosyl-sn-glycerol acylhydrolase, encoded by ICE_RS09090.
- 1,2-Diacyl-sn-glycerol (didodecanoyl, n-C12:0) + ATP → ADP + H+ + 1,2-didodecanoyl-sn-glycerol 3-phosphate in the cytosol. diacylglycerol kinase (n-C12:0) (EC 2.7.1.107), encoded by WP_000977679.1 or WP_000085797.1 or WP_000715464.1 or ICE_RS17545.
- 1,2-Diacyl-sn-glycerol (ditetradecanoyl, n-C14:0) + ATP → ADP + H+ + 1,2-ditetradecanoyl-sn-glycerol 3-phosphate in the cytosol. diacylglycerol kinase (n-C14:0) (EC 2.7.1.107), encoded by ICE_RS17545 or WP_000085797.1 or WP_000977679.1 or WP_000715464.1.
- 1,2-Diacyl-sn-glycerol (ditetradec-7-enoyl, n-C14:1) + ATP → ADP + H+ + 1,2-ditetradec-7-enoyl-sn-glycerol 3-phosphate in the cytosol. diacylglycerol kinase (n-C14:1) (EC 2.7.1.107), encoded by ICE_RS17545 or WP_000085797.1 or WP_000715464.1 or WP_000977679.1.
- 1,2-Diacyl-sn-glycerol (dihexadecanoyl, n-C16:0) + ATP → ADP + H+ + 1,2-dihexadecanoyl-sn-glycerol 3-phosphate in the cytosol. diacylglycerol kinase (n-C16:0) (EC 2.7.1.107), encoded by WP_000085797.1 or WP_000977679.1 or WP_000715464.1 or ICE_RS17545.
- 1,2-Diacyl-sn-glycerol (dihexadec-9-enoyl, n-C16:1) + ATP → ADP + H+ + 1,2-dihexadec-9-enoyl-sn-glycerol 3-phosphate in the cytosol. diacylglycerol kinase (n-C16:1) (EC 2.7.1.107), encoded by ICE_RS17545 or WP_000085797.1 or WP_000715464.1 or WP_000977679.1.
- 1,2-Diacyl-sn-glycerol (dioctadec-11-enoyl, n-C18:1) + ATP → ADP + H+ + 1,2-dioctadec-11-enoyl-sn-glycerol 3-phosphate in the cytosol. diacylglycerol kinase (n-C18:1) (EC 2.7.1.107), encoded by ICE_RS17545 or WP_000085797.1 or WP_000715464.1 or WP_000977679.1.
- (2-Aminoethyl)phosphonate + CTP + H+ → CMP-2-aminoethylphosphonate + Diphosphate in the cytosol. Ethanolamine-Phosphate Cytidylyltransferase (EC 2.7.7.14), encoded by ICE_RS17700.
- sn-Glycero-3-phosphocholine + H2O → Choline + Glycerol 3-phosphate + H+ in the cytosol. Glycerophosphodiester Phosphodiesterase (Glycerophosphocholine) (EC 3.1.4.2, 3.1.4.46), encoded by (ICE_RS27320 or ICE_RS28195 or WP_001164721.1 or WP_000725644.1 or WP_001033626.1 or WP_001226345.1 or ICE_RS16895 or ICE_RS22815) or (ICE_RS13465 or ICE_RS09675).
- Choline + NADP+ ⇌ betaine aldehyde + H+ + NADPH in the cytosol. Choline dehydrogenase (NADP), encoded by ICE_RS17885 or ICE_RS07000 or WP_000645268.1 or WP_001158665.1 or ICE_RS09585 or WP_000438844.1 or WP_000644518.1 or WP_000901736.1.
- cholesterol + Phosphatidylcholine → lysophosphatidylcholine + cholesterol ester in the cytosol. Phosphatidylcholine:Sterol O-Acyltransferase (EC 2.3.1.43), encoded by ICE_RS16645 or WP_001077298.1.
- 2-Acyl-Sn-Glycero-3-Phosphocholine ⇌ lysophosphatidylcholine in the cytosol. Lysolecithin 2,3-acylmutase, encoded by ICE_RS25370 or WP_000521476.1.
- 1-(1-Alkenyl)-Sn-Glycero-3-Phosphoethanolamine + H2O → 1-(1-Alkenyl)-Sn-Glycerol + O-phosphonatoethanaminium(1-) + H+ in the cytosol. Lysoplasmalogen Ethanolamine Phosphohydrolase (EC 3.1.4.38), encoded by WP_000676799.1.
- CTP + O-phosphonatoethanaminium(1-) + H+ → CDP-ethanolamine(1-) + Diphosphate in the cytosol. Phosphoethanolamine Cytidyltransferase (EC 2.7.7.14), encoded by ICE_RS17700.
- 1-alkyl 2-acylglycerol + CDP-ethanolamine(1-) + H+ → 1-alkyl 2-acylglycerol 3-phosphoethanolamine + CMP + H2O in the cytosol. Alkyl Acylglycerol Phosphoethanolamine Transferase, encoded by ICE_RS15615 or WP_000893060.1.
- 1,2-Dianteisopentadecanoyl-sn-glycerol + ATP → ADP + H+ + 1,2-dianteisopentadecanoyl-sn-glycerol 3-phosphate (12-methyl-tetradecanoyl, anteiso-C15) in the cytosol. anteisopentadecanoyl-Diacylglycerol kinase (EC 2.7.1.107), encoded by WP_000085797.1 or WP_000715464.1 or WP_000977679.1 or ICE_RS17545.
- 1,2-Diisohexadecanoyl-sn-glycerol + ATP → ADP + H+ + 1,2-diisohexadecanoyl-sn-glycerol 3-phosphate (14-methyl-pentadecanoyl, iso-C16) in the cytosol. isohexadecanoyl-Diacylglycerol kinase (EC 2.7.1.107), encoded by WP_000085797.1 or WP_000715464.1 or WP_000977679.1 or ICE_RS17545.
- 1,2-Diisopentadecanoyl-sn-glycerol + ATP → ADP + H+ + 1,2-diisopentadecanoyl-sn-glycerol 3-phosphate (13-methyl-tetradecanoyl, iso-C15) in the cytosol. isopentadecanoyl-Diacylglycerol kinase (EC 2.7.1.107), encoded by ICE_RS17545 or WP_000085797.1 or WP_000977679.1 or WP_000715464.1.
- 1,2-Diisotetradecanoyl-sn-glycerol + ATP → ADP + H+ + 1,2-diisotetradecanoyl-sn-glycerol 3-phosphate (12-methyl-tridecanoyl, iso-C14) in the cytosol. isotetradecanoyl-Diacylglycerol kinase (EC 2.7.1.107), encoded by ICE_RS17545 or WP_000977679.1 or WP_000085797.1 or WP_000715464.1.
- 1-Acyl-sn-glycero-3-phosphoethanolamine (n-C12:0) + H2O → laurate + sn-Glycero-3-phosphoethanolamine + H+ in the cytosol. Lysophospholipase L1 (2-acylglycerophosphoethanolamine, n-C12:0) (EC 3.1.1.5), encoded by ICE_RS05165 or ICE_RS19845.
- sn-Glycero-3-phosphoethanolamine + H2O → Ethanolamine + Glycerol 3-phosphate + H+ in the cytosol. Glycerophosphodiester phosphodiesterase (Glycerophosphoethanolamine) (EC 3.1.4.46), encoded by (ICE_RS28195 or WP_001164721.1 or ICE_RS27320 or WP_000725644.1 or WP_001033626.1 or ICE_RS16895 or WP_001226345.1 or ICE_RS22815) or (ICE_RS13465 or ICE_RS09675).
- 1-Acyl-sn-glycero-3-phosphoethanolamine (n-C14:0) + H2O → sn-Glycero-3-phosphoethanolamine + H+ + tetradecanoate (n-C14:0) in the cytosol. Lysophospholipase L1 (2-acylglycerophosphoethanolamine, n-C14:0) (EC 3.1.1.5), encoded by ICE_RS19845 or ICE_RS05165.
- 1-Acyl-sn-glycero-3-phosphoethanolamine (n-C14:1) + H2O → sn-Glycero-3-phosphoethanolamine + H+ + tetradecenoate (n-C14:1) in the cytosol. Lysophospholipase L1 (2-acylglycerophosphoethanolamine, n-C14:1) (EC 3.1.1.5), encoded by ICE_RS19845 or ICE_RS05165.
- 1-Acyl-sn-glycero-3-phosphoethanolamine (n-C16:0) + H2O → sn-Glycero-3-phosphoethanolamine + H+ + Hexadecanoate (n-C16:0) in the cytosol. Lysophospholipase L1 (2-acylglycerophosphoethanolamine, n-C16:0) (EC 3.1.1.5), encoded by ICE_RS19845 or ICE_RS05165.
- 1-Acyl-sn-glycero-3-phosphoethanolamine (n-C16:1) + H2O → sn-Glycero-3-phosphoethanolamine + H+ + Hexadecenoate (n-C16:1) in the cytosol. Lysophospholipase L1 (2-acylglycerophosphoethanolamine, n-C16:1) (EC 3.1.1.5), encoded by ICE_RS19845 or ICE_RS05165.
- 1-Acyl-sn-glycero-3-phosphoethanolamine (n-C18:0) + H2O → sn-Glycero-3-phosphoethanolamine + H+ + octadecanoate (n-C18:0) in the cytosol. Lysophospholipase L1 (2-acylglycerophosphoethanolamine, n-C18:0) (EC 3.1.1.5), encoded by ICE_RS05165 or ICE_RS19845.
- 1-Acyl-sn-glycero-3-phosphoethanolamine (n-C18:1) + H2O → sn-Glycero-3-phosphoethanolamine + H+ + octadecenoate (n-C18:1) in the cytosol. Lysophospholipase L1 (2-acylglycerophosphoethanolamine, n-C18:1) (EC 3.1.1.5), encoded by ICE_RS19845 or ICE_RS05165.
- 1-Acyl-sn-glycero-3-phosphoglycerol (n-C12:0) + H2O → laurate + Glycerophosphoglycerol + H+ in the cytosol. Lysophospholipase L1 (2-acylglycerophosphoglycerol, n-C12:0) (EC 3.1.1.5), encoded by ICE_RS19845 or ICE_RS05165.
- Glycerophosphoglycerol + H2O → Glycerol 3-phosphate + Glycerol + H+ in the cytosol. Glycerophosphodiester phosphodiesterase (Glycerophosphoglycerol) (EC 3.1.4.46), encoded by (WP_000725644.1 or WP_001033626.1 or ICE_RS28195 or WP_001164721.1 or ICE_RS27320 or ICE_RS22815 or ICE_RS16895 or WP_001226345.1) or (ICE_RS13465 or ICE_RS09675).
- 1-Acyl-sn-glycero-3-phosphoglycerol (n-C14:0) + H2O → Glycerophosphoglycerol + H+ + tetradecanoate (n-C14:0) in the cytosol. Lysophospholipase L1 (2-acylglycerophosphoglycerol, n-C14:0) (EC 3.1.1.5), encoded by ICE_RS19845 or ICE_RS05165.
- 1-Acyl-sn-glycero-3-phosphoglycerol (n-C14:1) + H2O → Glycerophosphoglycerol + H+ + tetradecenoate (n-C14:1) in the cytosol. Lysophospholipase L1 (2-acylglycerophosphoglycerol, n-C14:1) (EC 3.1.1.5), encoded by ICE_RS05165 or ICE_RS19845.
- 1-Acyl-sn-glycero-3-phosphoglycerol (n-C16:0) + H2O → Glycerophosphoglycerol + H+ + Hexadecanoate (n-C16:0) in the cytosol. Lysophospholipase L1 (2-acylglycerophosphoglycerol, n-C16:0) (EC 3.1.1.5), encoded by ICE_RS05165 or ICE_RS19845.
- 1-Acyl-sn-glycero-3-phosphoglycerol (n-C16:1) + H2O → Glycerophosphoglycerol + H+ + Hexadecenoate (n-C16:1) in the cytosol. Lysophospholipase L1 (2-acylglycerophosphoglycerol, n-C16:1) (EC 3.1.1.5), encoded by ICE_RS05165 or ICE_RS19845.
- 1-Acyl-sn-glycero-3-phosphoglycerol (n-C18:0) + H2O → Glycerophosphoglycerol + H+ + octadecanoate (n-C18:0) in the cytosol. Lysophospholipase L1 (2-acylglycerophosphoglycerol, n-C18:0) (EC 3.1.1.5), encoded by ICE_RS19845 or ICE_RS05165.
- 1-Acyl-sn-glycero-3-phosphoglycerol (n-C18:1) + H2O → Glycerophosphoglycerol + H+ + octadecenoate (n-C18:1) in the cytosol. Lysophospholipase L1 (2-acylglycerophosphoglycerol, n-C18:1) (EC 3.1.1.5), encoded by ICE_RS05165 or ICE_RS19845.
- 2-dodecanoyl-sn-glycerol 3-phosphate + H2O → laurate + Glycerol 3-phosphate + 2 H+ in the cytosol. Lysophospholipase L2 (2-acylglycerophosphotidate, n-C12:0) (EC 3.1.1.5), encoded by ICE_RS19845 or ICE_RS05165.
- 2-tetradecanoyl-sn-glycerol 3-phosphate + H2O → Glycerol 3-phosphate + 2 H+ + tetradecanoate (n-C14:0) in the cytosol. Lysophospholipase L2 (2-acylglycerophosphotidate, n-C14:0) (EC 3.1.1.5), encoded by ICE_RS19845 or ICE_RS05165.
- 2-tetradec-7-enoyl-sn-glycerol 3-phosphate + H2O → Glycerol 3-phosphate + 2 H+ + tetradecenoate (n-C14:1) in the cytosol. Lysophospholipase L2 (2-acylglycerophosphotidate, n-C14:1) (EC 3.1.1.5), encoded by ICE_RS05165 or ICE_RS19845.
- 2-hexadecanoyl-sn-glycerol 3-phosphate + H2O → Glycerol 3-phosphate + 2 H+ + Hexadecanoate (n-C16:0) in the cytosol. Lysophospholipase L2 (2-acylglycerophosphotidate, n-C16:0) (EC 3.1.1.5), encoded by ICE_RS05165 or ICE_RS19845.
- 2-hexadec-9-enoyl-sn-glycerol 3-phosphate + H2O → Glycerol 3-phosphate + 2 H+ + Hexadecenoate (n-C16:1) in the cytosol. Lysophospholipase L2 (2-acylglycerophosphotidate, n-C16:1) (EC 3.1.1.5), encoded by ICE_RS05165 or ICE_RS19845.
- 2-octadecanoyl-sn-glycerol 3-phosphate + H2O → Glycerol 3-phosphate + 2 H+ + octadecanoate (n-C18:0) in the cytosol. Lysophospholipase L2 (2-acylglycerophosphotidate, n-C18:0) (EC 3.1.1.5), encoded by ICE_RS19845 or ICE_RS05165.
- 2-octadec-11-enoyl-sn-glycerol 3-phosphate + H2O → Glycerol 3-phosphate + 2 H+ + octadecenoate (n-C18:1) in the cytosol. Lysophospholipase L2 (2-acylglycerophosphotidate, n-C18:1) (EC 3.1.1.5), encoded by ICE_RS19845 or ICE_RS05165.
- 2-Acyl-sn-glycero-3-phosphoethanolamine (n-C12:0) + H2O → laurate + sn-Glycero-3-phosphoethanolamine + H+ in the cytosol. Lysophospholipase L2 (2-acylglycerophosphoethanolamine, n-C12:0) (EC 3.1.1.5), encoded by ICE_RS05165 or ICE_RS19845.
- 2-Acyl-sn-glycero-3-phosphoethanolamine (n-C14:0) + H2O → sn-Glycero-3-phosphoethanolamine + H+ + tetradecanoate (n-C14:0) in the cytosol. Lysophospholipase L2 (2-acylglycerophosphoethanolamine, n-C14:0) (EC 3.1.1.5), encoded by ICE_RS19845 or ICE_RS05165.
- 2-Acyl-sn-glycero-3-phosphoethanolamine (n-C14:1) + H2O → sn-Glycero-3-phosphoethanolamine + H+ + tetradecenoate (n-C14:1) in the cytosol. Lysophospholipase L2 (2-acylglycerophosphoethanolamine, n-C14:1) (EC 3.1.1.5), encoded by ICE_RS05165 or ICE_RS19845.
- 2-Acyl-sn-glycero-3-phosphoethanolamine (n-C16:0) + H2O → sn-Glycero-3-phosphoethanolamine + H+ + Hexadecanoate (n-C16:0) in the cytosol. Lysophospholipase L2 (2-acylglycerophosphoethanolamine, n-C16:0) (EC 3.1.1.5), encoded by ICE_RS19845 or ICE_RS05165.
- 2-Acyl-sn-glycero-3-phosphoethanolamine (n-C16:1) + H2O → sn-Glycero-3-phosphoethanolamine + H+ + Hexadecenoate (n-C16:1) in the cytosol. Lysophospholipase L2 (2-acylglycerophosphoethanolamine, n-C16:1) (EC 3.1.1.5), encoded by ICE_RS05165 or ICE_RS19845.
- 2-Acyl-sn-glycero-3-phosphoethanolamine (n-C18:0) + H2O → sn-Glycero-3-phosphoethanolamine + H+ + octadecanoate (n-C18:0) in the cytosol. Lysophospholipase L2 (2-acylglycerophosphoethanolamine, n-C18:0) (EC 3.1.1.5), encoded by ICE_RS19845 or ICE_RS05165.
- 2-Acyl-sn-glycero-3-phosphoethanolamine (n-C18:1) + H2O → sn-Glycero-3-phosphoethanolamine + H+ + octadecenoate (n-C18:1) in the cytosol. Lysophospholipase L2 (2-acylglycerophosphoethanolamine, n-C18:1) (EC 3.1.1.5), encoded by ICE_RS05165 or ICE_RS19845.
- 2-Acyl-sn-glycero-3-phosphoglycerol (n-C12:0) + H2O → laurate + Glycerophosphoglycerol + H+ in the cytosol. Lysophospholipase L2 (2-acylglycerophosphoglycerol, n-C12:0) (EC 3.1.1.5), encoded by ICE_RS05165 or ICE_RS19845.
- 2-Acyl-sn-glycero-3-phosphoglycerol (n-C14:0) + H2O → Glycerophosphoglycerol + H+ + tetradecanoate (n-C14:0) in the cytosol. Lysophospholipase L2 (2-acylglycerophosphoglycerol, n-C14:0) (EC 3.1.1.5), encoded by ICE_RS19845 or ICE_RS05165.
- 2-Acyl-sn-glycero-3-phosphoglycerol (n-C14:1) + H2O → Glycerophosphoglycerol + H+ + tetradecenoate (n-C14:1) in the cytosol. Lysophospholipase L2 (2-acylglycerophosphoglycerol, n-C14:1) (EC 3.1.1.5), encoded by ICE_RS19845 or ICE_RS05165.
- 2-Acyl-sn-glycero-3-phosphoglycerol (n-C16:0) + H2O → Glycerophosphoglycerol + H+ + Hexadecanoate (n-C16:0) in the cytosol. Lysophospholipase L2 (2-acylglycerophosphoglycerol, n-C16:0) (EC 3.1.1.5), encoded by ICE_RS05165 or ICE_RS19845.
- 2-Acyl-sn-glycero-3-phosphoglycerol (n-C16:1) + H2O → Glycerophosphoglycerol + H+ + Hexadecenoate (n-C16:1) in the cytosol. Lysophospholipase L2 (2-acylglycerophosphoglycerol, n-C16:1) (EC 3.1.1.5), encoded by ICE_RS05165 or ICE_RS19845.
- 2-Acyl-sn-glycero-3-phosphoglycerol (n-C18:0) + H2O → Glycerophosphoglycerol + H+ + octadecanoate (n-C18:0) in the cytosol. Lysophospholipase L2 (2-acylglycerophosphoglycerol, n-C18:0) (EC 3.1.1.5), encoded by ICE_RS19845 or ICE_RS05165.
- 2-Acyl-sn-glycero-3-phosphoglycerol (n-C18:1) + H2O → Glycerophosphoglycerol + H+ + octadecenoate (n-C18:1) in the cytosol. Lysophospholipase L2 (2-acylglycerophosphoglycerol, n-C18:1) (EC 3.1.1.5), encoded by ICE_RS19845 or ICE_RS05165.
- N-methylethanolaminium phosphate(1-) + CTP + H+ ⇌ CDP-N-methylethanolamine + Diphosphate in the cytosol. CTP:N-methylethanolamine-phosphate cytidylyltransferase, encoded by WP_000288307.1 or ICE_RS25780.